R_bromii_L263 (cumbof/muODE): 2-deoxy-D-ribose degradation II
Organism: an organism or community that the file does not name
21 reactions and 2 genes.

- CoA + 3-Oxoadipyl-CoA => Acetyl-CoA + Succinyl-CoA in the cytosol. Succinyl-CoA:acetyl-CoA C-acyltransferase (EC 2.3.1.16, 2.3.1.9), encoded by NZ_DS480316_1_36.
- 2 Acetyl-CoA <=> CoA + Acetoacetyl-CoA in the cytosol. Acetyl-CoA:acetyl-CoA C-acetyltransferase (EC 2.3.1.16, 2.3.1.9), encoded by NZ_DS480316_1_36.
- Acetyl-CoA + Propionyl-CoA <=> CoA + 2-Methylacetoacetyl-CoA in the cytosol. acetyl-CoA:propanoyl-CoA 2-C-acetyltransferase (EC 2.3.1.16, 2.3.1.9), encoded by NZ_DS480316_1_36.
- Acetyl-CoA + Butyryl-CoA <=> CoA + 3-Oxohexanoyl-CoA in the cytosol. butanoyl-CoA:acetyl-CoA C-butanoyltransferase (EC 2.3.1.16, 2.3.1.9), encoded by NZ_DS480316_1_36.
- Acetyl-CoA + Octanoyl-CoA <=> CoA + 3-Oxodecanoyl-CoA in the cytosol. Octanoyl-CoA:acetyl-CoA C-acyltransferase (EC 2.3.1.16, 2.3.1.9), encoded by NZ_DS480316_1_36.
- Acetyl-CoA + Myristoyl-CoA <=> CoA + 3-Oxopalmitoyl-CoA in the cytosol. myristoyl-CoA:acetylCoA C-myristoyltransferase (EC 2.3.1.16, 2.3.1.9), encoded by NZ_DS480316_1_36.
- Acetyl-CoA + Decanoyl-CoA <=> CoA + 3-Oxododecanoyl-CoA in the cytosol. Decanoyl-CoA:acetyl-CoA C-acyltransferase (EC 2.3.1.16, 2.3.1.9), encoded by NZ_DS480316_1_36.
- Acetyl-CoA + Hexanoyl-CoA <=> CoA + 3-Oxooctanoyl-CoA in the cytosol. Hexanoyl-CoA:acetyl-CoA C-acyltransferase (EC 2.3.1.16, 2.3.1.9), encoded by NZ_DS480316_1_36.
- CoA + Benzoyl acetyl-CoA <=> H+ + Acetyl-CoA + Benzoyl-CoA in the cytosol. rxn03796 (EC 2.3.1.16, 2.3.1.9), encoded by NZ_DS480316_1_36.
- Acetyl-CoA + Acyl-CoA <=> CoA + 3-Oxoacyl-CoA in the cytosol. Acyl-CoA:acetyl-CoA C-acyltransferase (EC 2.3.1.16, 2.3.1.9), encoded by NZ_DS480316_1_36.
- Acetyl-CoA + Lauroyl-CoA <=> CoA + 3-Oxotetradecanoyl-CoA in the cytosol. Lauroyl-CoA:acetyl-CoA C-acyltransferase (EC 2.3.1.16, 2.3.1.9), encoded by NZ_DS480316_1_36.
- Acetyl-CoA + OPC6-CoA <=> CoA + 3-Oxo-OPC8-CoA in the cytosol. rxn07681 (EC 2.3.1.16, 2.3.1.9), encoded by NZ_DS480316_1_36.
- Acetyl-CoA + OPC4-CoA <=> CoA + 3-Oxo-OPC6-CoA in the cytosol. rxn07685 (EC 2.3.1.16, 2.3.1.9), encoded by NZ_DS480316_1_36.
- Acetyl-CoA + (+)-7-Isojasmonic acid CoA <=> CoA + 3-Oxo-OPC4-CoA in the cytosol. rxn07689 (EC 2.3.1.16, 2.3.1.9), encoded by NZ_DS480316_1_36.
- Acetyl-CoA + (4Z,7Z,10Z,13Z,16Z,19Z)-Docosahexaenoyl-CoA <=> CoA + (6Z,9Z,12Z,15Z,18Z,21Z)-3-Oxotetracosahexa-6,9,12,15,18,21-enoyl-CoA in the cytosol. rxn07727 (EC 2.3.1.16, 2.3.1.9), encoded by NZ_DS480316_1_36.
- Acetyl-CoA + (4Z,7Z,10Z,13Z,16Z)-Docosapentaenoyl-CoA <=> CoA + (6Z,9Z,12Z,15Z,18Z)-3-Oxotetracosapenta-6,9,12,15,18-enoyl-CoA in the cytosol. rxn07743 (EC 2.3.1.16, 2.3.1.9), encoded by NZ_DS480316_1_36.
- CoA + 7-Methyl-3-oxo-6-octenoyl-CoA <=> Acetyl-CoA + 5-Methylhex-4-enoyl-CoA in the cytosol. 7-methyl-3-oxo-6-octenoyl-CoA:acetyl-CoA C-acyltransferase (EC 2.3.1.16, 2.3.1.9), encoded by NZ_DS480316_1_36.
- CoA + 5-Methyl-3-oxo-4-hexenoyl-CoA <=> H+ + Acetyl-CoA + Dimethylacryloyl-CoA in the cytosol. 3-methylcrotonyl-CoA:acetyl-CoA C-acyltransferase (EC 2.3.1.16, 2.3.1.9), encoded by NZ_DS480316_1_36.
- CoA + 3alpha,7alpha-Dihydroxy-5beta-24-oxocholestanoyl-CoA => Propionyl-CoA + Chenodeoxyglycocholoyl-CoA in the cytosol. acetyl-CoA C-acyltransferase, putative / 3-ketoacyl-CoA thiolase, putative (EC 2.3.1.16, 2.3.1.9), encoded by NZ_DS480316_1_36.
- ATP + Glycerate => H+ + ADP + 2-Phospho-D-glycerate in the cytosol. ATP:(R)-glycerate 2-phosphotransferase (EC 2.7.1.165), encoded by NZ_DS480327_1_42.
- CoA + 3-Oxostearoyl-CoA => H+ + Acetyl-CoA + Palmitoyl-CoA in the cytosol. 3-ketoacyl-CoA thiolase (EC 2.3.1.16, 2.3.1.9), encoded by NZ_DS480316_1_36.

Genes: NZ_DS480316_1_36, NZ_DS480327_1_42